A KEGG organism pathway
Organism: Wolbachia endosymbiont of Litomosoides sigmodontis (Prokaryotes > Bacteria > Alphaproteobacteria > Wolbachia)
Derived from the reference map by orthology, which does not show that the pathway is active here.

Genes:
- GOY07_00115: NADH-quinone oxidoreductase subunit
- GOY07_00110: NADH-quinone oxidoreductase subunit
- GOY07_00105: NADH-quinone oxidoreductase subunit

Name of this pathway: Oxidative phosphorylation - Wolbachia endosymbiont of Litomosoides sigmodontis
KEGG pathway wel00190
Class: Metabolism > Energy metabolism

Modules complete in this genome:
- NADH:quinone oxidoreductase, prokaryotes (M00144)
- Succinate dehydrogenase, prokaryotes (M00149)
- Cytochrome bc1 complex respiratory unit (M00151)
- Cytochrome c oxidase, prokaryotes (M00155)
- F-type ATPase, prokaryotes and chloroplasts (M00157)
